Organism: Mus musculus
Category: Metabolic
Propagated by homology from PW038822

Summary:
A triglyceride (TG, triacylglycerol, TAG, or triacylglyceride) is an ester derived from glycerol and three fatty acids. Triglycerides are the main constituents of body fat in humans and other animals, as well as vegetable fat. They are also present in the blood to enable the bidirectional transference of adipose fat and blood glucose from the liver, and are a major component of human skin oils (Wikipedia). De novo biosynthesis of triglycerides is also known as the phosphatidic acid pathway, and it is mainly associated with the liver and adipose tissue. All membrane-localized enzymes are coloured dark green in the image. First, dihydroxyacetone phosphate (or glycerone phosphate) from glycolysis is used by the cytosolic enzyme glycerol-3-phosphate dehydrogenase [NAD(+)] to synthesize sn-glycerol 3-phosphate. Second, the mitochondrial outer membrane enzyme glycerol-3-phosphate acyltransferase esterifies an acyl-group to the sn-1 position of sn-glycerol 3-phosphate to form 1-acyl-sn-glycerol 3-phosphate (lysophosphatidic acid or LPA). The next three steps are localized to the endoplasmic reticulum membrane. The enzyme 1-acyl-sn-glycerol-3-phosphate acyltransferase converts LPA into phosphatidic acid (1,2-diacyl-sn-glycerol 3-phosphate) by esterifying an acyl-group to the sn-2 position of the glycerol backbone. Next, magnesium-dependent phosphatidate phosphatase catalyzes the conversion of phosphatidic acid into diacylglycerol. Last, the enzyme diacylglycerol O-acyltransferase synthesizes triacylglycerol from diacylglycerol and a fatty acyl-CoA.

Steps:
1. NADH + Dihydroxyacetone phosphate + Hydrogen Ion => NAD + Glycerol 3-phosphate; enzyme: Glycerol-3-phosphate dehydrogenase [NAD(+)], cytoplasmic (Gpd1)
2. Anteisoheneicosanoyl-CoA + Glycerol 3-phosphate => Coenzyme A + LPA(a-21:0/0:0); enzyme: Glycerol-3-phosphate acyltransferase 1, mitochondrial (Gpam)
3. Transport: LPA(a-21:0/0:0) [Mitochondrial Outer Membrane] => LPA(a-21:0/0:0) [Endoplasmic Reticulum Membrane]
4. Lauroyl-CoA + LPA(a-21:0/0:0) => Coenzyme A + PA(a-21:0/12:0); enzyme: 1-acyl-sn-glycerol-3-phosphate acyltransferase beta (Agpat2)
5. PA(a-21:0/12:0) + Water => DG(a-21:0/12:0/0:0) + Phosphate; enzyme: Phosphatidate phosphatase LPIN1 (Lpin1)
6. DG(a-21:0/12:0/0:0) + Isononadecanoyl-CoA => Coenzyme A + TG(a-21:0/12:0/i-19:0); enzyme: Diacylglycerol O-acyltransferase 1 (Dgat1)

Linked pathways:
Glycolysis via Dihydroxyacetone phosphate

Proteins:
Diacylglycerol O-acyltransferase 1 (Dgat1, Q9Z2A7); Glycerol-3-phosphate acyltransferase 1, mitochondrial (Gpam, Q61586); Phosphatidate phosphatase LPIN1 (Lpin1, Q91ZP3); 1-acyl-sn-glycerol-3-phosphate acyltransferase beta (Agpat2, Q8K3K7); Glycerol-3-phosphate dehydrogenase [NAD(+)], cytoplasmic (Gpd1, P13707)

Metabolites:
Anteisoheneicosanoyl-CoA; Coenzyme A; DG(a-21:0/12:0/0:0); Dihydroxyacetone phosphate; Glycerol 3-phosphate; Hydrogen Ion; Isononadecanoyl-CoA; LPA(a-21:0/0:0); Lauroyl-CoA; NAD; NADH; PA(a-21:0/12:0); Phosphate; TG(a-21:0/12:0/i-19:0); Water

References:
PMID 8944226

Pathway: De Novo Triacylglycerol Biosynthesis TG(a-21:0/12:0/i-19:0) (SMP0103073, PW104113)